bin8.mdl (vicru93/Community-scale-metabolic-modelling-in-AD): Butanoate metabolism
Organism: an organism or community that the file does not name
3 reactions and 12 genes.
The model file names no subsystems; reactions are grouped by the subsystem or pathway that their identifiers have in BiGG, VMH, KEGG or MetaCyc, so a group may be only a fragment of its pathway.

- Acetate + Butyryl-CoA → Acetyl-CoA + Butyrate in the cytosol. Butanoyl-CoA:acetate CoA-transferase (EC 2.8.3.8), encoded by (bin8.fa_assembly.RAST.CDS.2048 and bin8.fa_assembly.RAST.CDS.2048_mRNA) or (bin8.fa_assembly.RAST.CDS.1405_mRNA and bin8.fa_assembly.RAST.CDS.1405).
- NADH + H+ + Butanal → NAD + n-Butanol in the cytosol. rxn02527 (EC 1.1.1.-), encoded by bin8.fa_assembly.RAST.CDS.1041 and bin8.fa_assembly.RAST.CDS.1041_mRNA.
- ATP + CoA + Acetoacetate → PPi + AMP + H+ + Acetoacetyl-CoA in the cytosol. Acetoacetate:CoA ligase (AMP-forming) (EC 6.2.1.16), encoded by bin8.fa_assembly.RAST.CDS.1571 and bin8.fa_assembly.RAST.CDS.2232 and bin8.fa_assembly.RAST.CDS.554 and bin8.fa_assembly.RAST.CDS.554_mRNA and bin8.fa_assembly.RAST.CDS.2232_mRNA and bin8.fa_assembly.RAST.CDS.1571_mRNA.

Genes: bin8.fa_assembly.RAST.CDS.2048, bin8.fa_assembly.RAST.CDS.2048_mRNA, bin8.fa_assembly.RAST.CDS.1405_mRNA, bin8.fa_assembly.RAST.CDS.1405, bin8.fa_assembly.RAST.CDS.1041, bin8.fa_assembly.RAST.CDS.1041_mRNA, bin8.fa_assembly.RAST.CDS.1571, bin8.fa_assembly.RAST.CDS.2232, bin8.fa_assembly.RAST.CDS.554, bin8.fa_assembly.RAST.CDS.554_mRNA, bin8.fa_assembly.RAST.CDS.2232_mRNA, bin8.fa_assembly.RAST.CDS.1571_mRNA